A KEGG organism pathway
Organism: Peribacillus asahii (Prokaryotes > Bacteria > Bacilli > Peribacillus) (part 1 of 8)
The steps and any description are KEGG's general ones. This genome's genes are matched to them by orthology.

Reaction sequence 1
Step 1: Acetyl-[acyl-carrier protein] + Malonyl-[acyl-carrier protein] <=> Acetoacetyl-[acp]. Acetyl-[acyl-carrier protein] + Malonyl-[acyl-carrier protein] <=> Acetoacetyl-[acp] + CO2 + Acyl-carrier protein (R04355, EC 2.3.1.179). Catalysed by 3-oxoacyl-[acyl-carrier-protein] synthase II: fabF (BAOM_1146).
Step 2: Acetoacetyl-[acp] <=> (3R)-3-Hydroxybutanoyl-[acyl-carrier protein]. (3R)-3-Hydroxybutanoyl-[acyl-carrier protein] + NADP+ <=> Acetoacetyl-[acp] + NADPH + H+ (R04533, EC 1.1.1.100). Catalysed by 3-oxoacyl-[acyl-carrier protein] reductase: fabG (BAOM_0809), fabG (BAOM_1298), fabG (BAOM_1462), fabG (BAOM_1620), fabG (BAOM_1730), fabG (BAOM_1758), fabG (BAOM_2198), fabG (BAOM_3433).
Step 3: (3R)-3-Hydroxybutanoyl-[acyl-carrier protein] <=> But-2-enoyl-[acyl-carrier protein]. (3R)-3-Hydroxybutanoyl-[acyl-carrier protein] <=> But-2-enoyl-[acyl-carrier protein] + H2O (R04428, EC 4.2.1.59). Catalysed by 3-hydroxyacyl-[acyl-carrier-protein] dehydratase: fabZ (BAOM_4837).
Step 4: But-2-enoyl-[acyl-carrier protein] <=> Butyryl-[acp]. Butyryl-[acp] + NAD+ <=> But-2-enoyl-[acyl-carrier protein] + NADH + H+ (R04429, EC 1.3.1.9). Catalysed by enoyl-[acyl-carrier protein] reductase I: fabI (BAOM_1173). Alternatively: Butyryl-[acp] + NADP+ <=> But-2-enoyl-[acyl-carrier protein] + NADPH + H+ (R04430, EC 1.3.1.10, 1.3.1.104). Catalysed by enoyl-[acyl-carrier protein] reductase I: fabI; enoyl-[acyl-carrier protein] reductase III: fabL (BAOM_0748).
Step 5: Butyryl-[acp] + Malonyl-[acyl-carrier protein] <=> 3-Oxohexanoyl-[acp]. Butyryl-[acp] + Malonyl-[acyl-carrier protein] <=> 3-Oxohexanoyl-[acp] + CO2 + Acyl-carrier protein (R04952, EC 2.3.1.179). Catalysed by 3-oxoacyl-[acyl-carrier-protein] synthase II: fabF.
Step 6: 3-Oxohexanoyl-[acp] <=> (3R)-3-Hydroxyhexanoyl-[acyl-carrier protein]. (3R)-3-Hydroxyhexanoyl-[acyl-carrier protein] + NADP+ <=> 3-Oxohexanoyl-[acp] + NADPH + H+ (R04953, EC 1.1.1.100). Catalysed by 3-oxoacyl-[acyl-carrier protein] reductase: fabG.
Step 7: (3R)-3-Hydroxyhexanoyl-[acyl-carrier protein] <=> trans-Hex-2-enoyl-[acp]. (3R)-3-Hydroxyhexanoyl-[acyl-carrier protein] <=> trans-Hex-2-enoyl-[acp] + H2O (R04954, EC 4.2.1.59). Catalysed by 3-hydroxyacyl-[acyl-carrier-protein] dehydratase: fabZ.
Step 8: trans-Hex-2-enoyl-[acp] <=> Hexanoyl-[acp]. Hexanoyl-[acp] + NAD+ <=> trans-Hex-2-enoyl-[acp] + NADH + H+ (R04955, EC 1.3.1.9). Catalysed by enoyl-[acyl-carrier protein] reductase I: fabI. Alternatively: Hexanoyl-[acp] + NADP+ <=> trans-Hex-2-enoyl-[acp] + NADPH + H+ (R04956, EC 1.3.1.10, 1.3.1.104). Catalysed by enoyl-[acyl-carrier protein] reductase I: fabI; enoyl-[acyl-carrier protein] reductase III: fabL.
Step 9: Hexanoyl-[acp] + Malonyl-[acyl-carrier protein] <=> 3-Oxooctanoyl-[acp]. Hexanoyl-[acp] + Malonyl-[acyl-carrier protein] <=> 3-Oxooctanoyl-[acp] + CO2 + Acyl-carrier protein (R04957, EC 2.3.1.179). Catalysed by 3-oxoacyl-[acyl-carrier-protein] synthase II: fabF.
Step 10: 3-Oxooctanoyl-[acp] <=> (3R)-3-Hydroxyoctanoyl-[acyl-carrier protein]. (3R)-3-Hydroxyoctanoyl-[acyl-carrier protein] + NADP+ <=> 3-Oxooctanoyl-[acp] + NADPH + H+ (R04536, EC 1.1.1.100). Catalysed by 3-oxoacyl-[acyl-carrier protein] reductase: fabG.
Step 11: (3R)-3-Hydroxyoctanoyl-[acyl-carrier protein] <=> trans-Oct-2-enoyl-[acp]. (3R)-3-Hydroxyoctanoyl-[acyl-carrier protein] <=> trans-Oct-2-enoyl-[acp] + H2O (R04537, EC 4.2.1.59). Catalysed by 3-hydroxyacyl-[acyl-carrier-protein] dehydratase: fabZ.
Step 12: trans-Oct-2-enoyl-[acp] <=> Octanoyl-[acp]. Octanoyl-[acp] + NAD+ <=> trans-Oct-2-enoyl-[acp] + NADH + H+ (R04958, EC 1.3.1.9). Catalysed by enoyl-[acyl-carrier protein] reductase I: fabI. Alternatively: Octanoyl-[acp] + NADP+ <=> trans-Oct-2-enoyl-[acp] + NADPH + H+ (R04959, EC 1.3.1.10, 1.3.1.104). Catalysed by enoyl-[acyl-carrier protein] reductase I: fabI; enoyl-[acyl-carrier protein] reductase III: fabL.
Step 13: Octanoyl-[acp] + Malonyl-[acyl-carrier protein] <=> 3-Oxodecanoyl-[acp]. Octanoyl-[acp] + Malonyl-[acyl-carrier protein] <=> 3-Oxodecanoyl-[acp] + CO2 + Acyl-carrier protein (R04960, EC 2.3.1.179). Catalysed by 3-oxoacyl-[acyl-carrier-protein] synthase II: fabF.
Step 14: 3-Oxodecanoyl-[acp] <=> (3R)-3-Hydroxydecanoyl-[acyl-carrier protein]. (3R)-3-Hydroxydecanoyl-[acyl-carrier protein] + NADP+ <=> 3-Oxodecanoyl-[acp] + NADPH (R04534, EC 1.1.1.100). Catalysed by 3-oxoacyl-[acyl-carrier protein] reductase: fabG.
Step 15: (3R)-3-Hydroxydecanoyl-[acyl-carrier protein] <=> trans-Dec-2-enoyl-[acp]. (3R)-3-Hydroxydecanoyl-[acyl-carrier protein] <=> trans-Dec-2-enoyl-[acp] + H2O (R04535, EC 4.2.1.59). Catalysed by 3-hydroxyacyl-[acyl-carrier-protein] dehydratase: fabZ.
Step 16: trans-Dec-2-enoyl-[acp] <=> Decanoyl-[acp]. Decanoyl-[acp] + NAD+ <=> trans-Dec-2-enoyl-[acp] + NADH + H+ (R04961, EC 1.3.1.9). Catalysed by enoyl-[acyl-carrier protein] reductase I: fabI. Alternatively: Decanoyl-[acp] + NADP+ <=> trans-Dec-2-enoyl-[acp] + NADPH + H+ (R04962, EC 1.3.1.10, 1.3.1.104). Catalysed by enoyl-[acyl-carrier protein] reductase I: fabI; enoyl-[acyl-carrier protein] reductase III: fabL.
Step 17: Decanoyl-[acp] + Malonyl-[acyl-carrier protein] <=> 3-Oxododecanoyl-[acp]. Decanoyl-[acp] + Malonyl-[acyl-carrier protein] <=> 3-Oxododecanoyl-[acp] + CO2 + Acyl-carrier protein (R04963, EC 2.3.1.179). Catalysed by 3-oxoacyl-[acyl-carrier-protein] synthase II: fabF.
Step 18: 3-Oxododecanoyl-[acp] <=> (3R)-3-Hydroxydodecanoyl-[acyl-carrier protein]. (3R)-3-Hydroxydodecanoyl-[acyl-carrier protein] + NADP+ <=> 3-Oxododecanoyl-[acp] + NADPH + H+ (R04964, EC 1.1.1.100). Catalysed by 3-oxoacyl-[acyl-carrier protein] reductase: fabG.
Step 19: (3R)-3-Hydroxydodecanoyl-[acyl-carrier protein] <=> trans-Dodec-2-enoyl-[acp]. (3R)-3-Hydroxydodecanoyl-[acyl-carrier protein] <=> trans-Dodec-2-enoyl-[acp] + H2O (R04965, EC 4.2.1.59). Catalysed by 3-hydroxyacyl-[acyl-carrier-protein] dehydratase: fabZ.
Step 20: trans-Dodec-2-enoyl-[acp] <=> Dodecanoyl-[acyl-carrier protein]. Dodecanoyl-[acyl-carrier protein] + NAD+ <=> trans-Dodec-2-enoyl-[acp] + NADH + H+ (R04724, EC 1.3.1.9). Catalysed by enoyl-[acyl-carrier protein] reductase I: fabI. Alternatively: Dodecanoyl-[acyl-carrier protein] + NADP+ <=> trans-Dodec-2-enoyl-[acp] + NADPH + H+ (R04725, EC 1.3.1.10, 1.3.1.104). Catalysed by enoyl-[acyl-carrier protein] reductase I: fabI; enoyl-[acyl-carrier protein] reductase III: fabL.
Step 21: Dodecanoyl-[acyl-carrier protein] + Malonyl-[acyl-carrier protein] <=> 3-Oxotetradecanoyl-[acp]. Dodecanoyl-[acyl-carrier protein] + Malonyl-[acyl-carrier protein] <=> 3-Oxotetradecanoyl-[acp] + CO2 + Acyl-carrier protein (R04726, EC 2.3.1.179). Catalysed by 3-oxoacyl-[acyl-carrier-protein] synthase II: fabF.
Step 22: 3-Oxotetradecanoyl-[acp] <=> (3R)-3-Hydroxytetradecanoyl-[acyl-carrier protein]. (3R)-3-Hydroxytetradecanoyl-[acyl-carrier protein] + NADP+ <=> 3-Oxotetradecanoyl-[acp] + NADPH + H+ (R04566, EC 1.1.1.100). Catalysed by 3-oxoacyl-[acyl-carrier protein] reductase: fabG.
Step 23: (3R)-3-Hydroxytetradecanoyl-[acyl-carrier protein] <=> trans-Tetradec-2-enoyl-[acp]. (3R)-3-Hydroxytetradecanoyl-[acyl-carrier protein] <=> trans-Tetradec-2-enoyl-[acp] + H2O (R04568, EC 4.2.1.59). Catalysed by 3-hydroxyacyl-[acyl-carrier-protein] dehydratase: fabZ.
Step 24: trans-Tetradec-2-enoyl-[acp] <=> Tetradecanoyl-[acp]. Tetradecanoyl-[acp] + NAD+ <=> trans-Tetradec-2-enoyl-[acp] + NADH + H+ (R04966, EC 1.3.1.9). Catalysed by enoyl-[acyl-carrier protein] reductase I: fabI. Alternatively: Tetradecanoyl-[acp] + NADP+ <=> trans-Tetradec-2-enoyl-[acp] + NADPH + H+ (R04967, EC 1.3.1.10, 1.3.1.104). Catalysed by enoyl-[acyl-carrier protein] reductase I: fabI; enoyl-[acyl-carrier protein] reductase III: fabL.
Step 25: Tetradecanoyl-[acp] + Malonyl-[acyl-carrier protein] <=> 3-Oxohexadecanoyl-[acp]. Tetradecanoyl-[acp] + Malonyl-[acyl-carrier protein] <=> 3-Oxohexadecanoyl-[acp] + CO2 + Acyl-carrier protein (R04968, EC 2.3.1.179). Catalysed by 3-oxoacyl-[acyl-carrier-protein] synthase II: fabF.
Step 26: 3-Oxohexadecanoyl-[acp] <=> (3R)-3-Hydroxypalmitoyl-[acyl-carrier protein]. (3R)-3-Hydroxypalmitoyl-[acyl-carrier protein] + NADP+ <=> 3-Oxohexadecanoyl-[acp] + NADPH + H+ (R04543, EC 1.1.1.100). Catalysed by 3-oxoacyl-[acyl-carrier protein] reductase: fabG.
Step 27: (3R)-3-Hydroxypalmitoyl-[acyl-carrier protein] <=> trans-Hexadec-2-enoyl-[acp]. (3R)-3-Hydroxypalmitoyl-[acyl-carrier protein] <=> trans-Hexadec-2-enoyl-[acp] + H2O (R04544, EC 4.2.1.59). Catalysed by 3-hydroxyacyl-[acyl-carrier-protein] dehydratase: fabZ.
Step 28: trans-Hexadec-2-enoyl-[acp] <=> Hexadecanoyl-[acp]. Hexadecanoyl-[acp] + NAD+ <=> trans-Hexadec-2-enoyl-[acp] + NADH + H+ (R04969, EC 1.3.1.9). Catalysed by enoyl-[acyl-carrier protein] reductase I: fabI. Alternatively: Hexadecanoyl-[acp] + NADP+ <=> trans-Hexadec-2-enoyl-[acp] + NADPH + H+ (R04970, EC 1.3.1.10, 1.3.1.104). Catalysed by enoyl-[acyl-carrier protein] reductase I: fabI; enoyl-[acyl-carrier protein] reductase III: fabL.

Reaction sequence 2 (genes listed for only part of it)
Step 1: Palmitoyl-CoA <=> trans-Hexadec-2-enoyl-CoA. Palmitoyl-CoA + FAD <=> trans-Hexadec-2-enoyl-CoA + FADH2 (R01279, EC 1.3.8.7). Catalysed by acyl-CoA dehydrogenase: BAOM_0407, BAOM_1757, BAOM_1761, BAOM_2061, BAOM_2170, BAOM_2174, BAOM_2179, BAOM_2183.
Step 2: trans-Hexadec-2-enoyl-CoA <=> (S)-3-Hydroxyhexadecanoyl-CoA. (S)-3-Hydroxyhexadecanoyl-CoA <=> trans-Hexadec-2-enoyl-CoA + H2O (R04738, EC 4.2.1.17). Catalysed by enoyl-CoA hydratase: ysiB (BAOM_4034).
Step 3: (S)-3-Hydroxyhexadecanoyl-CoA <=> 3-Oxopalmitoyl-CoA. (S)-3-Hydroxyhexadecanoyl-CoA + NAD+ <=> 3-Oxopalmitoyl-CoA + NADH + H+ (R04737, EC 1.1.1.35). Catalysed by 3-hydroxyacyl-CoA dehydrogenase: fadN (BAOM_4518).
Step 4: 3-Oxopalmitoyl-CoA <=> Tetradecanoyl-CoA + Acetyl-CoA. Tetradecanoyl-CoA + Acetyl-CoA <=> CoA + 3-Oxopalmitoyl-CoA (R03991, EC 2.3.1.16). Catalysed by acetyl-CoA acyltransferase: BAOM_2062, BAOM_4517.
Step 5: Tetradecanoyl-CoA <=> trans-Tetradec-2-enoyl-CoA. Tetradecanoyl-CoA + FAD <=> trans-Tetradec-2-enoyl-CoA + FADH2 (R03990, EC 1.3.8.7). Catalysed by acyl-CoA dehydrogenase: BAOM_0407, BAOM_1757, BAOM_1761, BAOM_2061, BAOM_2170, BAOM_2174, BAOM_2179, BAOM_2183.
Step 6: trans-Tetradec-2-enoyl-CoA <=> (S)-3-Hydroxytetradecanoyl-CoA. (S)-3-Hydroxytetradecanoyl-CoA <=> trans-Tetradec-2-enoyl-CoA + H2O (R04740, EC 4.2.1.17). Catalysed by enoyl-CoA hydratase: ysiB.
Step 7: (S)-3-Hydroxytetradecanoyl-CoA <=> 3-Oxotetradecanoyl-CoA. (S)-3-Hydroxytetradecanoyl-CoA + NAD+ <=> 3-Oxotetradecanoyl-CoA + NADH (R04739, EC 1.1.1.35). Catalysed by 3-hydroxyacyl-CoA dehydrogenase: fadN.
Step 8: 3-Oxotetradecanoyl-CoA <=> Lauroyl-CoA + Acetyl-CoA. Lauroyl-CoA + Acetyl-CoA <=> CoA + 3-Oxotetradecanoyl-CoA (R03858, EC 2.3.1.16). Catalysed by acetyl-CoA acyltransferase: BAOM_2062, BAOM_4517.
Step 9: Lauroyl-CoA <=> 2-trans-Dodecenoyl-CoA. Lauroyl-CoA + FAD <=> 2-trans-Dodecenoyl-CoA + FADH2 (R03857, EC 1.3.8.7). Catalysed by acyl-CoA dehydrogenase: BAOM_0407, BAOM_1757, BAOM_1761, BAOM_2061, BAOM_2170, BAOM_2174, BAOM_2179, BAOM_2183.
Step 10: 2-trans-Dodecenoyl-CoA <=> (S)-3-Hydroxydodecanoyl-CoA. (S)-3-Hydroxydodecanoyl-CoA <=> 2-trans-Dodecenoyl-CoA + H2O (R04170, EC 4.2.1.17). Catalysed by enoyl-CoA hydratase: ysiB.
Step 11: (S)-3-Hydroxydodecanoyl-CoA <=> 3-Oxododecanoyl-CoA. (S)-3-Hydroxydodecanoyl-CoA + NAD+ <=> 3-Oxododecanoyl-CoA + NADH + H+ (R04741, EC 1.1.1.35). Catalysed by 3-hydroxyacyl-CoA dehydrogenase: fadN.
Step 12: 3-Oxododecanoyl-CoA <=> Decanoyl-CoA + Acetyl-CoA. Decanoyl-CoA + Acetyl-CoA <=> CoA + 3-Oxododecanoyl-CoA (R04742, EC 2.3.1.16). Catalysed by acetyl-CoA acyltransferase: BAOM_2062, BAOM_4517.
Step 13: Decanoyl-CoA <=> trans-Dec-2-enoyl-CoA. Decanoyl-CoA + FAD <=> trans-Dec-2-enoyl-CoA + FADH2 (R04754, EC 1.3.8.7). Catalysed by acyl-CoA dehydrogenase: BAOM_0407, BAOM_1757, BAOM_1761, BAOM_2061, BAOM_2170, BAOM_2174, BAOM_2179, BAOM_2183.
Step 14: trans-Dec-2-enoyl-CoA <=> (S)-Hydroxydecanoyl-CoA. (S)-Hydroxydecanoyl-CoA <=> trans-Dec-2-enoyl-CoA + H2O (R04744, EC 4.2.1.17). Catalysed by enoyl-CoA hydratase: ysiB.
Step 15: (S)-Hydroxydecanoyl-CoA <=> 3-Oxodecanoyl-CoA. (S)-Hydroxydecanoyl-CoA + NAD+ <=> 3-Oxodecanoyl-CoA + NADH + H+ (R04743, EC 1.1.1.35). Catalysed by 3-hydroxyacyl-CoA dehydrogenase: fadN.
Step 16: 3-Oxodecanoyl-CoA <=> Octanoyl-CoA + Acetyl-CoA. Octanoyl-CoA + Acetyl-CoA <=> CoA + 3-Oxodecanoyl-CoA (R03778, EC 2.3.1.16). Catalysed by acetyl-CoA acyltransferase: BAOM_2062, BAOM_4517.
Step 17: Octanoyl-CoA <=> trans-Oct-2-enoyl-CoA. Octanoyl-CoA + FAD <=> trans-Oct-2-enoyl-CoA + FADH2 (R03777, EC 1.3.8.7). Catalysed by acyl-CoA dehydrogenase: BAOM_0407, BAOM_1757, BAOM_1761, BAOM_2061, BAOM_2170, BAOM_2174, BAOM_2179, BAOM_2183.
Step 18: trans-Oct-2-enoyl-CoA <=> (S)-3-Hydroxyoctanoyl-CoA. (S)-3-Hydroxyoctanoyl-CoA <=> trans-Oct-2-enoyl-CoA + H2O (R04746, EC 4.2.1.17). Catalysed by enoyl-CoA hydratase: ysiB.
Step 19: (S)-3-Hydroxyoctanoyl-CoA <=> 3-Oxooctanoyl-CoA. (S)-3-Hydroxyoctanoyl-CoA + NAD+ <=> 3-Oxooctanoyl-CoA + NADH + H+ (R04745, EC 1.1.1.35). Catalysed by 3-hydroxyacyl-CoA dehydrogenase: fadN.
Step 20: 3-Oxooctanoyl-CoA <=> Hexanoyl-CoA + Acetyl-CoA. Hexanoyl-CoA + Acetyl-CoA <=> CoA + 3-Oxooctanoyl-CoA (R04747, EC 2.3.1.16). Catalysed by acetyl-CoA acyltransferase: BAOM_2062, BAOM_4517.
Step 21: Hexanoyl-CoA <=> trans-Hex-2-enoyl-CoA. Hexanoyl-CoA + FAD <=> trans-Hex-2-enoyl-CoA + FADH2 (R04751, EC 1.3.8.1, 1.3.8.7). Catalysed by butyryl-CoA dehydrogenase: BAOM_4898; acyl-CoA dehydrogenase: BAOM_0407, BAOM_1757, BAOM_1761, BAOM_2061, BAOM_2170, BAOM_2174, BAOM_2179, BAOM_2183.
Step 22: trans-Hex-2-enoyl-CoA <=> (S)-Hydroxyhexanoyl-CoA. Reaction R04749. No gene is listed for this step.
Step 23: (S)-Hydroxyhexanoyl-CoA <=> 3-Oxohexanoyl-CoA. (S)-Hydroxyhexanoyl-CoA + NAD+ <=> 3-Oxohexanoyl-CoA + NADH + H+ (R04748, EC 1.1.1.35). Catalysed by 3-hydroxyacyl-CoA dehydrogenase: fadN.
Step 24: 3-Oxohexanoyl-CoA <=> Butanoyl-CoA + Acetyl-CoA. Acetyl-CoA + Butanoyl-CoA <=> CoA + 3-Oxohexanoyl-CoA (R01177, EC 2.3.1.16, 2.3.1.9). Catalysed by acetyl-CoA C-acetyltransferase: BAOM_0261, BAOM_1351, BAOM_1763, BAOM_1844, BAOM_2181, BAOM_2189, BAOM_2856, BAOM_4770, BAOM_4901; acetyl-CoA acyltransferase: BAOM_2062, BAOM_4517.
Step 25: Butanoyl-CoA <=> Crotonoyl-CoA. Butanoyl-CoA + FAD <=> FADH2 + Crotonoyl-CoA (R01175, EC 1.3.8.1, 1.3.8.7). Catalysed by butyryl-CoA dehydrogenase: BAOM_4898; acyl-CoA dehydrogenase: BAOM_0407, BAOM_1757, BAOM_1761, BAOM_2061, BAOM_2170, BAOM_2174, BAOM_2179, BAOM_2183.
Step 26: Crotonoyl-CoA <=> (S)-3-Hydroxybutanoyl-CoA. (S)-3-Hydroxybutanoyl-CoA <=> Crotonoyl-CoA + H2O (R03026, EC 4.2.1.150, 4.2.1.17). Catalysed by short-chain-enoyl-CoA hydratase: BAOM_1931, BAOM_2207, crt (BAOM_2605), crt (BAOM_2689); enoyl-CoA hydratase: ysiB.
Step 27: (S)-3-Hydroxybutanoyl-CoA <=> Acetoacetyl-CoA. (S)-3-Hydroxybutanoyl-CoA + NAD+ <=> Acetoacetyl-CoA + NADH + H+ (R01975, EC 1.1.1.35). Catalysed by 3-hydroxyacyl-CoA dehydrogenase: fadN.
Step 28: Acetoacetyl-CoA <=> Acetyl-CoA. 2 Acetyl-CoA <=> CoA + Acetoacetyl-CoA (R00238, EC 2.3.1.16, 2.3.1.9). Catalysed by acetyl-CoA C-acetyltransferase: BAOM_0261, BAOM_1351, BAOM_1763, BAOM_1844, BAOM_2181, BAOM_2189, BAOM_2856, BAOM_4770, BAOM_4901; acetyl-CoA acyltransferase: BAOM_2062, BAOM_4517.

Reaction sequence 3
Step 1: Acetyl-CoA + Oxaloacetate <=> Citrate. Citrate + CoA <=> Acetyl-CoA + H2O + Oxaloacetate (R00351, EC 2.3.3.1, 2.3.3.5). Catalysed by citrate synthase: BAOM_4077.
Step 2: Citrate <=> Isocitrate. Citrate <=> cis-Aconitate + H2O (R01325, EC 4.2.1.3). Catalysed by aconitate hydratase: BAOM_1907. Then: Isocitrate <=> cis-Aconitate + H2O (R01900, EC 4.2.1.3). Catalysed by aconitate hydratase: BAOM_1907. Alternatively: Citrate <=> Isocitrate (R01324, EC 4.2.1.3). Catalysed by aconitate hydratase: BAOM_1907.
Step 3: Isocitrate <=> 2-Oxoglutarate. Isocitrate + NADP+ <=> Oxalosuccinate + NADPH + H+ (R01899, EC 1.1.1.42). Catalysed by isocitrate dehydrogenase: BAOM_4076. Then: Oxalosuccinate <=> 2-Oxoglutarate + CO2 (R00268, EC 1.1.1.42). Catalysed by isocitrate dehydrogenase: BAOM_4076. Alternatively: Isocitrate + NADP+ <=> 2-Oxoglutarate + CO2 + NADPH + H+ (R00267, EC 1.1.1.42). Catalysed by isocitrate dehydrogenase: BAOM_4076.
Step 4: 2-Oxoglutarate + Enzyme N6-(lipoyl)lysine => [Dihydrolipoyllysine-residue succinyltransferase] S-succinyldihydrolipoyllysine. 2-Oxoglutarate + Thiamin diphosphate <=> 3-Carboxy-1-hydroxypropyl-ThPP + CO2 (R00621, EC 1.2.4.2). Catalysed by 2-oxoglutarate dehydrogenase E1 component: BAOM_3189. Then: 3-Carboxy-1-hydroxypropyl-ThPP + Enzyme N6-(lipoyl)lysine <=> [Dihydrolipoyllysine-residue succinyltransferase] S-succinyldihydrolipoyllysine + Thiamin diphosphate (R03316, EC 1.2.4.2). Catalysed by 2-oxoglutarate dehydrogenase E1 component: BAOM_3189. Alternatively: 2-Oxoglutarate + Enzyme N6-(lipoyl)lysine <=> [Dihydrolipoyllysine-residue succinyltransferase] S-succinyldihydrolipoyllysine + CO2 (R01700, EC 1.2.4.2). Catalysed by 2-oxoglutarate dehydrogenase E1 component: BAOM_3189.
Step 5: [Dihydrolipoyllysine-residue succinyltransferase] S-succinyldihydrolipoyllysine => Succinyl-CoA + Enzyme N6-(dihydrolipoyl)lysine. Succinyl-CoA + Enzyme N6-(dihydrolipoyl)lysine <=> CoA + [Dihydrolipoyllysine-residue succinyltransferase] S-succinyldihydrolipoyllysine (R02570, EC 2.3.1.61). Catalysed by 2-oxoglutarate dehydrogenase E2 component (dihydrolipoamide succinyltransferase): BAOM_3188.
Step 6: Enzyme N6-(dihydrolipoyl)lysine <=> Enzyme N6-(lipoyl)lysine. Enzyme N6-(dihydrolipoyl)lysine + NAD+ <=> Enzyme N6-(lipoyl)lysine + NADH + H+ (R07618, EC 1.8.1.4). Catalysed by dihydrolipoyl dehydrogenase: BAOM_0539, BAOM_1496, BAOM_3647.
  Alternative to steps 4-5: 2-Oxoglutarate <=> Succinyl-CoA. 2 Reduced ferredoxin + Succinyl-CoA + CO2 + 2 H+ <=> 2 Oxidized ferredoxin + 2-Oxoglutarate + CoA (R01197, EC 1.2.7.11, 1.2.7.3). Catalysed by 2-oxoglutarate/2-oxoacid ferredoxin oxidoreductase subunit alpha: korA (BAOM_1743); 2-oxoglutarate/2-oxoacid ferredoxin oxidoreductase subunit beta: korB (BAOM_1744).
Step 7: Succinyl-CoA <=> Succinate. ATP + Succinate + CoA <=> ADP + Orthophosphate + Succinyl-CoA (R00405, EC 6.2.1.5). Catalysed by succinyl-CoA synthetase alpha subunit: sucD (BAOM_1648); succinyl-CoA synthetase beta subunit: sucC (BAOM_1647). Alternatively: Succinyl-CoA + Acetate <=> Acetyl-CoA + Succinate (R10343, EC 2.8.3.18). Catalysed by succinyl-CoA:acetate CoA-transferase: BAOM_0620.
Step 8: Succinate <=> Fumarate. Quinone + Succinate <=> Hydroquinone + Fumarate (R02164, EC 1.3.5.1). Catalysed by succinate dehydrogenase flavoprotein subunit: sdhA (BAOM_4026); succinate dehydrogenase iron-sulfur subunit: sdhB (BAOM_4025); succinate dehydrogenase cytochrome b subunit: sdhC (BAOM_4027).
Step 9: Fumarate <=> (S)-Malate. (S)-Malate <=> Fumarate + H2O (R01082, EC 4.2.1.2). Catalysed by fumarate hydratase, class I: BAOM_0661; fumarate hydratase, class II: BAOM_0950.
Step 10: (S)-Malate <=> Oxaloacetate. (S)-Malate + NAD+ <=> Oxaloacetate + NADH + H+ (R00342, EC 1.1.1.37). Catalysed by malate dehydrogenase: mdh (BAOM_3164), mdh (BAOM_4075). Alternatively: (S)-Malate + Quinone <=> Oxaloacetate + Hydroquinone (R00361, EC 1.1.5.4). Catalysed by malate dehydrogenase (quinone): mqo (BAOM_1231).

Reaction sequence 4 (genes listed for only part of it)
Step 1: GTP <=> Formamidopyrimidine nucleoside triphosphate. GTP + H2O <=> Formamidopyrimidine nucleoside triphosphate (R00428, EC 3.5.4.16). Catalysed by GTP cyclohydrolase IA: BAOM_2120, BAOM_3535.
Step 2: Formamidopyrimidine nucleoside triphosphate <=> 2,5-Diaminopyrimidine nucleoside triphosphate. Formamidopyrimidine nucleoside triphosphate + H2O <=> 2,5-Diaminopyrimidine nucleoside triphosphate + Formate (R05046, EC 3.5.4.16). Catalysed by GTP cyclohydrolase IA: BAOM_2120, BAOM_3535.
Step 3: 2,5-Diaminopyrimidine nucleoside triphosphate <=> 2,5-Diamino-6-(5'-triphosphoryl-3',4'-trihydroxy-2'-oxopentyl)-amino-4-oxopyrimidine (R05048, EC 3.5.4.16). Catalysed by GTP cyclohydrolase IA: BAOM_2120, BAOM_3535.
Step 4: 2,5-Diamino-6-(5'-triphosphoryl-3',4'-trihydroxy-2'-oxopentyl)-amino-4-oxopyrimidine <=> 7,8-Dihydroneopterin 3'-triphosphate. 7,8-Dihydroneopterin 3'-triphosphate + H2O <=> 2,5-Diamino-6-(5'-triphosphoryl-3',4'-trihydroxy-2'-oxopentyl)-amino-4-oxopyrimidine (R04639, EC 3.5.4.16). Catalysed by GTP cyclohydrolase IA: BAOM_2120, BAOM_3535.
Step 5: 7,8-Dihydroneopterin 3'-triphosphate <=> Dihydroneopterin phosphate. Reaction R04638. No gene is listed for this step.
Step 6: Dihydroneopterin phosphate <=> 7,8-Dihydroneopterin. Reaction R04621. No gene is listed for this step.
  Alternative to steps 5-6: 7,8-Dihydroneopterin 3'-triphosphate <=> 7,8-Dihydroneopterin. 7,8-Dihydroneopterin 3'-triphosphate + 3 H2O <=> 7,8-Dihydroneopterin + 3 Orthophosphate (R04620, EC 3.1.3.1). Catalysed by alkaline phosphatase: BAOM_2027, BAOM_3586, BAOM_4730; alkaline phosphatase D: phoD (BAOM_0399).
Step 7: 7,8-Dihydroneopterin <=> 6-(Hydroxymethyl)-7,8-dihydropterin. 7,8-Dihydroneopterin <=> Glycolaldehyde + 6-(Hydroxymethyl)-7,8-dihydropterin (R03504, EC 4.1.2.25). Catalysed by 7,8-dihydroneopterin aldolase/epimerase/oxygenase: folB (BAOM_0081).
Step 8: 6-(Hydroxymethyl)-7,8-dihydropterin <=> 6-Hydroxymethyl-7,8-dihydropterin diphosphate. ATP + 6-(Hydroxymethyl)-7,8-dihydropterin <=> AMP + 6-Hydroxymethyl-7,8-dihydropterin diphosphate (R03503, EC 2.7.6.3). Catalysed by 2-amino-4-hydroxy-6-hydroxymethyldihydropteridine diphosphokinase: folK (BAOM_0082).
Step 9: From the product of step 7: 6-(Hydroxymethyl)-7,8-dihydropterin <=> Dihydropteroate. 6-(Hydroxymethyl)-7,8-dihydropterin + 4-Aminobenzoate <=> Dihydropteroate + H2O (R03066, EC 2.5.1.15). Catalysed by dihydropteroate synthase: folP (BAOM_0080).
Step 10: From the product of step 8: 6-Hydroxymethyl-7,8-dihydropterin diphosphate <=> Dihydropteroate. 6-Hydroxymethyl-7,8-dihydropterin diphosphate + 4-Aminobenzoate <=> Diphosphate + Dihydropteroate (R03067, EC 2.5.1.15). Catalysed by dihydropteroate synthase: folP.
Step 11: Dihydropteroate <=> Dihydrofolate. ATP + Dihydropteroate + L-Glutamate <=> ADP + Orthophosphate + Dihydrofolate (R02237, EC 6.3.2.12, 6.3.2.17). Catalysed by dihydrofolate synthase / folylpolyglutamate synthase: BAOM_3983.
Step 12: Dihydrofolate <=> Tetrahydrofolate. Tetrahydrofolate + NAD+ <=> Dihydrofolate + NADH + H+ (R00936, EC 1.5.1.3). Catalysed by dihydrofolate reductase: BAOM_2935, folA (BAOM_3368); dihydrofolate reductase (trimethoprim resistance protein): folA (BAOM_2495). Alternatively: Tetrahydrofolate + NADP+ <=> Dihydrofolate + NADPH + H+ (R00939, EC 1.5.1.3). Catalysed by dihydrofolate reductase: BAOM_2935, folA; dihydrofolate reductase (trimethoprim resistance protein): folA.

Reaction sequence 5
Step 1: 5-Phospho-alpha-D-ribose 1-diphosphate + L-Glutamine <=> 5-Phosphoribosylamine. 5-Phosphoribosylamine + Diphosphate + L-Glutamate <=> L-Glutamine + 5-Phospho-alpha-D-ribose 1-diphosphate + H2O (R01072, EC 2.4.2.14). Catalysed by amidophosphoribosyltransferase: purF (BAOM_0442).
Step 2: 5-Phosphoribosylamine <=> 5'-Phosphoribosylglycinamide. ATP + 5-Phosphoribosylamine + Glycine <=> ADP + Orthophosphate + 5'-Phosphoribosylglycinamide (R04144, EC 6.3.4.13). Catalysed by phosphoribosylamine---glycine ligase: purD (BAOM_0446).
Step 3: 5'-Phosphoribosylglycinamide <=> 5'-Phosphoribosyl-N-formylglycinamide. 10-Formyltetrahydrofolate + 5'-Phosphoribosylglycinamide <=> Tetrahydrofolate + 5'-Phosphoribosyl-N-formylglycinamide (R04325, EC 2.1.2.2). Catalysed by phosphoribosylglycinamide formyltransferase 1: purN (BAOM_0444). Alternatively: Formate + ATP + 5'-Phosphoribosylglycinamide <=> ADP + Orthophosphate + 5'-Phosphoribosyl-N-formylglycinamide (R06974, EC 6.3.1.21). Catalysed by phosphoribosylglycinamide formyltransferase 2: purT (BAOM_4413).
Step 4: 5'-Phosphoribosyl-N-formylglycinamide <=> 2-(Formamido)-N1-(5'-phosphoribosyl)acetamidine. ATP + 5'-Phosphoribosyl-N-formylglycinamide + L-Glutamine + H2O <=> ADP + Orthophosphate + 2-(Formamido)-N1-(5'-phosphoribosyl)acetamidine + L-Glutamate (R04463, EC 6.3.5.3). Catalysed by phosphoribosylformylglycinamidine synthase subunit PurS: purL (BAOM_0439); phosphoribosylformylglycinamidine synthase subunit PurQ / glutaminase: purL (BAOM_0440); phosphoribosylformylglycinamidine synthase subunit PurL: purL (BAOM_0441).
Step 5: 2-(Formamido)-N1-(5'-phosphoribosyl)acetamidine <=> Aminoimidazole ribotide. ATP + 2-(Formamido)-N1-(5'-phosphoribosyl)acetamidine <=> ADP + Orthophosphate + Aminoimidazole ribotide (R04208, EC 6.3.3.1). Catalysed by phosphoribosylformylglycinamidine cyclo-ligase: purM (BAOM_0443).
Step 6: Aminoimidazole ribotide <=> 5-Carboxyamino-1-(5-phospho-D-ribosyl)imidazole. ATP + Aminoimidazole ribotide + HCO3- <=> ADP + Orthophosphate + 5-Carboxyamino-1-(5-phospho-D-ribosyl)imidazole (R07404, EC 6.3.4.18). Catalysed by 5-(carboxyamino)imidazole ribonucleotide synthase: purK (BAOM_0436).
Step 7: 5-Carboxyamino-1-(5-phospho-D-ribosyl)imidazole <=> 1-(5-Phospho-D-ribosyl)-5-amino-4-imidazolecarboxylate (R07405, EC 5.4.99.18). Catalysed by 5-(carboxyamino)imidazole ribonucleotide mutase: purE (BAOM_0435).
Step 8: 1-(5-Phospho-D-ribosyl)-5-amino-4-imidazolecarboxylate <=> 1-(5'-Phosphoribosyl)-5-amino-4-(N-succinocarboxamide)-imidazole. ATP + 1-(5-Phospho-D-ribosyl)-5-amino-4-imidazolecarboxylate + L-Aspartate <=> ADP + Orthophosphate + 1-(5'-Phosphoribosyl)-5-amino-4-(N-succinocarboxamide)-imidazole (R04591, EC 6.3.2.6). Catalysed by phosphoribosylaminoimidazole-succinocarboxamide synthase: purC (BAOM_0262), purC (BAOM_0438).
Step 9: 1-(5'-Phosphoribosyl)-5-amino-4-(N-succinocarboxamide)-imidazole <=> 1-(5'-Phosphoribosyl)-5-amino-4-imidazolecarboxamide. 1-(5'-Phosphoribosyl)-5-amino-4-(N-succinocarboxamide)-imidazole <=> Fumarate + 1-(5'-Phosphoribosyl)-5-amino-4-imidazolecarboxamide (R04559, EC 4.3.2.2). Catalysed by adenylosuccinate lyase: purB (BAOM_0437).
Step 10: 1-(5'-Phosphoribosyl)-5-amino-4-imidazolecarboxamide <=> 1-(5'-Phosphoribosyl)-5-formamido-4-imidazolecarboxamide. 10-Formyltetrahydrofolate + 1-(5'-Phosphoribosyl)-5-amino-4-imidazolecarboxamide <=> Tetrahydrofolate + 1-(5'-Phosphoribosyl)-5-formamido-4-imidazolecarboxamide (R04560, EC 2.1.2.3). Catalysed by phosphoribosylaminoimidazolecarboxamide formyltransferase / IMP cyclohydrolase: purH (BAOM_0445).
Step 11: 1-(5'-Phosphoribosyl)-5-formamido-4-imidazolecarboxamide <=> IMP. IMP + H2O <=> 1-(5'-Phosphoribosyl)-5-formamido-4-imidazolecarboxamide (R01127, EC 3.5.4.10). Catalysed by phosphoribosylaminoimidazolecarboxamide formyltransferase / IMP cyclohydrolase: purH.

Reaction sequence 6
Step 1: beta-D-Glucose 6-phosphate <=> D-Glucono-1,5-lactone 6-phosphate. beta-D-Glucose 6-phosphate + NADP+ <=> D-Glucono-1,5-lactone 6-phosphate + NADPH + H+ (R02736, EC 1.1.1.363, 1.1.1.49). Catalysed by glucose-6-phosphate 1-dehydrogenase: BAOM_3629. Alternatively: beta-D-Glucose 6-phosphate + NAD+ <=> D-Glucono-1,5-lactone 6-phosphate + NADH + H+ (R10907, EC 1.1.1.363). Catalysed by glucose-6-phosphate 1-dehydrogenase: BAOM_3629.
Step 2: D-Glucono-1,5-lactone 6-phosphate <=> 6-Phospho-D-gluconate. D-Glucono-1,5-lactone 6-phosphate + H2O <=> 6-Phospho-D-gluconate (R02035, EC 3.1.1.31). Catalysed by 6-phosphogluconolactonase: BAOM_2667, BAOM_2668.
Step 3: 6-Phospho-D-gluconate <=> D-Ribulose 5-phosphate. 6-Phospho-D-gluconate + NADP+ <=> D-Ribulose 5-phosphate + CO2 + NADPH + H+ (R01528, EC 1.1.1.44). Catalysed by 6-phosphogluconate dehydrogenase: BAOM_3631. Alternatively: 6-Phospho-D-gluconate + NAD+ <=> D-Ribulose 5-phosphate + CO2 + NADH + H+ (R10221, EC 1.1.1.343). Catalysed by 6-phosphogluconate dehydrogenase: BAOM_3631.
Step 4: D-Ribulose 5-phosphate <=> D-Xylulose 5-phosphate (R01529, EC 5.1.3.1). Catalysed by ribulose-phosphate 3-epimerase: rpe (BAOM_1610).
Step 5: From the product of step 3: D-Ribulose 5-phosphate <=> D-Ribose 5-phosphate. D-Ribose 5-phosphate <=> D-Ribulose 5-phosphate (R01056, EC 5.3.1.6). Catalysed by ribose 5-phosphate isomerase B: rpiB (BAOM_4875).
Step 6: D-Ribose 5-phosphate + D-Xylulose 5-phosphate <=> Sedoheptulose 7-phosphate + D-Glyceraldehyde 3-phosphate. Sedoheptulose 7-phosphate + D-Glyceraldehyde 3-phosphate <=> D-Ribose 5-phosphate + D-Xylulose 5-phosphate (R01641, EC 2.2.1.1). Catalysed by transketolase: BAOM_1888.
Step 7: Sedoheptulose 7-phosphate + D-Glyceraldehyde 3-phosphate <=> D-Erythrose 4-phosphate + D-Fructose 6-phosphate (R08575, EC 2.2.1.2). Catalysed by transaldolase: BAOM_4888.

The pathway described above: Metabolic pathways - Peribacillus asahii
KEGG pathway pasa01100
Class: Pathway map
